Cardiolipin Biosynthesis CL(18:1(9Z)/16:0/18:4(6Z,9Z,12Z,15Z)/18:4(6Z,9Z,12Z,15Z)) (SMP0291568)

Organism: Mus musculus
Category: Metabolite Pathway / Metabolic

Description:
Cardiolipin (CL) is an important component of the inner mitochondrial membrane where it constitutes about 20% of the total lipid composition. It is essential for the optimal function of numerous enzymes that are involved in mitochondrial energy metabolism (Wikipedia). Cardiolipin biosynthesis occurs mainly in the mitochondria, but there also exists an alternative synthesis route for CDP-diacylglycerol that takes place in the endoplasmic reticulum. This second route may supplement this pathway. All membrane-localized enzymes are coloured dark green in the image. First, dihydroxyacetone phosphate (or glycerone phosphate) from glycolysis is used by the cytosolic enzyme glycerol-3-phosphate dehydrogenase [NAD(+)] to synthesize sn-glycerol 3-phosphate. Second, the mitochondrial outer membrane enzyme glycerol-3-phosphate acyltransferase esterifies an acyl-group to the sn-1 position of sn-glycerol 3-phosphate to form 1-acyl-sn-glycerol 3-phosphate (lysophosphatidic acid or LPA). Third, the enzyme 1-acyl-sn-glycerol-3-phosphate acyltransferase converts LPA into phosphatidic acid (PA or 1,2-diacyl-sn-glycerol 3-phosphate) by esterifying an acyl-group to the sn-2 position of the glycerol backbone. PA is then transferred to the inner mitochondrial membrane to continue cardiolipin synthesis. Fourth, magnesium-dependent phosphatidate cytidylyltransferase catalyzes the conversion of PA into CDP-diacylglycerol. Fifth, CDP-diacylglycerol--glycerol-3-phosphate 3-phosphatidyltransferase synthesizes phosphatidylglycerophosphate (PGP). Sixth, phosphatidylglycerophosphatase and protein-tyrosine phosphatase dephosphorylates PGP to form phosphatidylglycerol (PG). Last, cardiolipin synthase catalyzes the synthesis of cardiolipin by transferring a phosphatidyl group from a second CDP-diacylglycerol to PG. It requires a divalent metal cation cofactor.

Reactions among these elements:
1. Cytidine triphosphate + PA(18:1(9Z)/16:0) => Pyrophosphate + CDP-DG(18:1(9Z)/16:0); catalyst: Phosphatidate cytidylyltransferase 2 (Cds2)
2. Dihydroxyacetone phosphate + NADH => Glycerol 3-phosphate + NAD; catalyst: Glycerol-3-phosphate dehydrogenase [NAD(+)], cytoplasmic (Gpd1)
3. CDP-DG(18:1(9Z)/16:0) + Glycerol 3-phosphate => PGP(18:1(9Z)/16:0) + Cytidine monophosphate; catalyst: CDP-diacylglycerol--glycerol-3-phosphate 3-phosphatidyltransferase, mitochondrial (Pgs1)
4. Oleoyl-CoA + Glycerol 3-phosphate => Coenzyme A + LysoPA(18:1(9Z)/0:0); catalyst: Glycerol-3-phosphate acyltransferase (Gpam), glycerol-3-phosphate acyltransferase

Proteins:
Glycerol-3-phosphate dehydrogenase [NAD(+)], cytoplasmic (Gpd1, P13707); Glycerol-3-phosphate dehydrogenase [NAD(+)], cytoplasmic (Gpd1, Q5DTS5); 1-Acyl-sn-glycerol-3-phosphate acyltransferase epsilon (Agpat5, Q9D1E8); 1-acyl-sn-glycerol-3-phosphate acyltransferase epsilon (Agpat5, Q8CGN6); Phosphatidate cytidylyltransferase 2 (Cds2, Q99L43); Phosphatidate cytidylyltransferase 2 (Cds2, Q6NSU1); CDP-diacylglycerol--glycerol-3-phosphate 3-phosphatidyltransferase, mitochondrial (Pgs1, Q8BHF7); CDP-diacylglycerol--glycerol-3-phosphate 3-phosphatidyltransferase, mitochondrial (Pgs1, Q8R4R7); Phosphatidylglycerophosphatase and protein-tyrosine phosphatase 1 (Ptpmt1, Q66GT5); Phosphatidylglycerophosphatase and protein-tyrosine phosphatase 1 (Ptpmt1, Q9D622); Glycerol-3-phosphate acyltransferase; Cardiolipin synthase

Genes in the diagram:
Gpam, Crls1

Metabolites:
CDP-DG(18:1(9Z)/16:0); Coenzyme A; Cytidine monophosphate; Cytidine triphosphate; Dihydroxyacetone phosphate; Glycerol 3-phosphate; Hydrogen Ion; LysoPA(18:1(9Z)/0:0); NAD; NADH; Oleoyl-CoA; PA(18:1(9Z)/16:0); PG(16:0/16:0); PGP(18:1(9Z)/16:0); Phosphate; Pyrophosphate; Water

References:
PMID 3027100, PMID 3755721, PMID 3015943, PMID 1721057, PMID 16682971, PMID 16141072